One subsystem of GCF_051064475.1 (pascalaldo/bigg_models_data), a genome-scale metabolic model of an organism or community that the file does not name: 6 reactions and 1 gene.
The model file names no subsystems; reactions are grouped by the subsystem or pathway that their identifiers have in BiGG, VMH, KEGG or MetaCyc, so a group may be only a fragment of its pathway.

1. NADH hydratase
   H2O + NADH -> (R)-NADHX  (cytosol)
   Genes: none (spontaneous)

2. NADHX epimerase
   Adenosine 5'-(3-{5-[(2S)-5-carbamoyl-2-hydroxy-3,4-dihydropyridin-1-yl]-5-deoxy-?-D-ribofuranosyl} dihydrogen diphosphate) <-> (R)-NADHX  (cytosol)
   Genes: CLOINNGCF_051064475_12205

3. NADHX dehydratase
   ADP + Adenosine 5'-(3-{5-[(2S)-5-carbamoyl-2-hydroxy-3,4-dihydropyridin-1-yl]-5-deoxy-?-D-ribofuranosyl} dihydrogen diphosphate) -> AMP + H+ + NADH + Phosphate  (cytosol)
   Genes: CLOINNGCF_051064475_12205

4. NADPH hydratase
   H2O + NADPH -> (R)-NADPHX  (cytosol)
   Genes: none (spontaneous)

5. NADPHX epimerase
   (R)-NADPHX <-> (S)-NADPHX  (cytosol)
   Genes: CLOINNGCF_051064475_12205

6. NADPHX dehydratase
   ADP + (S)-NADPHX -> AMP + H+ + NADPH + Phosphate  (cytosol)
   Genes: CLOINNGCF_051064475_12205

Subsystem: Metabolite Repair